One subsystem of output_orthofinder_from_HS (PaulineGHG/aucomana), a genome-scale metabolic model of an organism or community that the file does not name: 6 reactions and 10 genes.

1. malate dehydrogenase (oxaloacetate-decarboxylating)
   (S)-malate + NAD+ → pyruvate + CO2 + NADH  (cytosol)
   Genes: EC042_1612

2. pyruvate dehydrogenase (cytochrome)
   pyruvate + CoA + NAD+ → acetyl-CoA + CO2 + NADH  (cytosol)
   Genes: EC042_0963

3. fumarate hydratase
   (S)-malate ⇌ H2O + fumarate  (cytosol)
   Genes: (EC042_4487) or (EC042_1779) or (EC042_1780)

4. fumarate reductase
   a rhodoquinol + fumarate → a rhodoquinone + succinate  (cytosol)
   Genes: (EC042_4630) or (EC042_4627)

5. succinate-CoA ligase
   succinate + CoA + ATP ⇌ succinyl-CoA + ADP + phosphate  (cytosol)
   Genes: (EC042_0745) or (EC042_0746)

6. methylmalonyl-CoA mutase
   (R)-methylmalonyl-CoA ⇌ succinyl-CoA  (cytosol)
   Genes: EC042_3126

Subsystem: anaerobic energy metabolism (invertebrates, mitochondrial)